Cardiolipin Biosynthesis CL(18:2(9Z,12Z)/22:6(4Z,7Z,10Z,13Z,16Z,19Z)/18:4(6Z,9Z,12Z,15Z)/22:5(4Z,7Z,10Z,13Z,16Z)) (SMP0342820)

Organism: Mus musculus
Category: Metabolite Pathway / Metabolic

Description
Cardiolipin (CL) is an important component of the inner mitochondrial membrane where it constitutes about 20% of the total lipid composition. It is essential for the optimal function of numerous enzymes that are involved in mitochondrial energy metabolism (Wikipedia). Cardiolipin biosynthesis occurs mainly in the mitochondria, but there also exists an alternative synthesis route for CDP-diacylglycerol that takes place in the endoplasmic reticulum. This second route may supplement this pathway. All membrane-localized enzymes are coloured dark green in the image. First, dihydroxyacetone phosphate (or glycerone phosphate) from glycolysis is used by the cytosolic enzyme glycerol-3-phosphate dehydrogenase [NAD(+)] to synthesize sn-glycerol 3-phosphate. Second, the mitochondrial outer membrane enzyme glycerol-3-phosphate acyltransferase esterifies an acyl-group to the sn-1 position of sn-glycerol 3-phosphate to form 1-acyl-sn-glycerol 3-phosphate (lysophosphatidic acid or LPA). Third, the enzyme 1-acyl-sn-glycerol-3-phosphate acyltransferase converts LPA into phosphatidic acid (PA or 1,2-diacyl-sn-glycerol 3-phosphate) by esterifying an acyl-group to the sn-2 position of the glycerol backbone. PA is then transferred to the inner mitochondrial membrane to continue cardiolipin synthesis. Fourth, magnesium-dependent phosphatidate cytidylyltransferase catalyzes the conversion of PA into CDP-diacylglycerol. Fifth, CDP-diacylglycerol--glycerol-3-phosphate 3-phosphatidyltransferase synthesizes phosphatidylglycerophosphate (PGP). Sixth, phosphatidylglycerophosphatase and protein-tyrosine phosphatase dephosphorylates PGP to form phosphatidylglycerol (PG). Last, cardiolipin synthase catalyzes the synthesis of cardiolipin by transferring a phosphatidyl group from a second CDP-diacylglycerol to PG. It requires a divalent metal cation cofactor.

References
PMID 3027100, PMID 3755721, PMID 3015943, PMID 1721057, PMID 16682971, PMID 16141072